Phenylalanine metabolism in Acinetobacter calcoaceticus PHEA-2
Subsystem of AGORA 1.03 Acinetobacter calcoaceticus PHEA-2, a genome-scale metabolic model of Acinetobacter calcoaceticus PHEA-2. It holds 19 reactions and 27 genes.

- D-Erythrose 4-phosphate + H2O + Phosphoenolpyruvate -> 2-Dehydro-3-deoxy-D-arabino-heptonate 7-phosphate + phosphate in the cytosol. 3-deoxy-D-arabino-heptulosonate 7-phosphate synthetase (EC 2.5.1.54), encoded by (g.3519.peg.464 or g.3519.peg.466) and unknown genes.
- 2-Dehydro-3-deoxy-D-arabino-heptonate 7-phosphate -> 3-Dehydroquinate + phosphate in the cytosol. 3-dehydroquinate synthase (EC 4.2.3.4), encoded by g.3519.peg.1664.
- 3-Dehydroquinate -> 3-Dehydroshikimate + H2O in the cytosol. 3-dehydroquinate dehydratase, irreversible (EC 4.2.1.10), encoded by g.3519.peg.552 or g.3519.peg.416.
- 3-Dehydroshikimate -> Protocatechuate + H2O in the cytosol. 3-Dehydroshikimate hydro-lyase (EC 4.2.1.118), encoded by g.3519.peg.444 or g.3519.peg.2457.
- 3-Dehydroshikimate + H+ + NADPH <-> NADP+ + Shikimate in the cytosol. shikimate dehydrogenase (EC 1.1.1.25, 1.1.1.282), encoded by g.3519.peg.1234.
- ATP + Shikimate -> ADP + H+ + Shikimate 5-phosphate in the cytosol. shikimate kinase (EC 2.7.1.71), encoded by 871585.3.peg.2655.
- Phosphoenolpyruvate + Shikimate 5-phosphate <-> 5-O-(1-Carboxyvinyl)-3-phosphoshikimate + phosphate in the cytosol. 3-phosphoshikimate 1-carboxyvinyltransferase (EC 2.5.1.19), encoded by 871585.3.peg.1762.
- 5-O-(1-Carboxyvinyl)-3-phosphoshikimate -> chorismate + phosphate in the cytosol. chorismate synthase (EC 4.2.3.5), encoded by 871585.3.peg.1054.
- chorismate -> Prephenate in the cytosol. chorismate mutase (EC 5.4.99.5), encoded by 871585.3.peg.1763.
- L-Arogenate + Oxaloacetate <-> L-aspartate(1-) + Prephenate in the cytosol. L-arogenate:2-oxoglutarate aminotransferase, encoded by 871585.3.peg.1977 or 871585.3.peg.2840 or 871585.3.peg.2906 or 871585.3.peg.2994 or 871585.3.peg.3124 or 871585.3.peg.3531 or 871585.3.peg.663 or 871585.3.peg.800 or 871585.3.peg.848.
- H+ + Prephenate -> CO2 + H2O + keto-phenylpyruvate in the cytosol. prephenate dehydratase (EC 4.2.1.51, 4.2.1.91), encoded by 871585.3.peg.1763.
- 2-Oxoglutarate + L-phenylalanine <-> L-glutamate(1-) + keto-phenylpyruvate in the cytosol. Phenylalanine Transaminase (EC 2.6.1.1, 2.6.1.5, 2.6.1.57), encoded by 871585.3.peg.3531.
- O2 + keto-phenylpyruvate -> 2-Hydroxyphenylacetate + CO2 in the cytosol. Phenylpyruvate:Oxygen Oxidoreductase (Hydroxylating, Decarboxylating) (EC 1.13.11.27), encoded by g.3519.peg.2066 or g.3519.peg.2066.
- H+ + L-phenylalanine -> CO2 + 2-phenylethanaminium in the cytosol. L-Phenylalanine Carboxy-Lyase (EC 4.1.1.28, 4.1.1.53), encoded by g.3519.peg.2793.
- Pyrroloquinoline-quinone + Quinate -> 3-Dehydroquinate + Reduced pyrroloquinoline-quinone in the cytosol. Quinate:pyrroloquinoline-quinone 5-oxidoreductase (EC 1.1.5.8, 1.1.99.25), encoded by g.3519.peg.218.
- H2O + NAD+ + phenylacetaldehyde -> 2 H+ + NADH + phenylacetate in the cytosol. Phenylacetaldehyde:NAD+ Oxidoreductase Phenylalanine Metabolism Styrene Degradation, encoded by g.3519.peg.132.
- ATP + CoA + phenylacetate -> AMP + phenylacetyl-CoA(4-) + Diphosphate in the cytosol. Phenylacetate Coenzyme A Ligase (EC 6.2.1.30), encoded by g.3519.peg.3389 or g.3519.peg.2345.
- H2O + O2 + phenylacetyl-CoA(4-) -> cis-dihydrodiol derivative of phenylacetyl-CoA in the cytosol. predicted multicomponent oxygenase/reductase subunit for phenylacetic acid degradation, no gene assigned.
- CoA + cis-dihydrodiol derivative of phenylacetyl-CoA + H2O -> Acetyl-CoA + 3-hydroxyadipyl-CoA in the cytosol. Beta-ketoadipyl-CoA thiolase, no gene assigned.

Genes: 871585.3.peg.1763, 871585.3.peg.1054, g.3519.peg.464, g.3519.peg.466, g.3519.peg.1664, g.3519.peg.552, g.3519.peg.416, g.3519.peg.444, g.3519.peg.2457, 871585.3.peg.1977, 871585.3.peg.2840, 871585.3.peg.2906, 871585.3.peg.2994, 871585.3.peg.3124, 871585.3.peg.3531, 871585.3.peg.663, 871585.3.peg.800, 871585.3.peg.848, g.3519.peg.3389, g.3519.peg.2345, g.3519.peg.2793, g.3519.peg.2066, 871585.3.peg.1762, g.3519.peg.218, g.3519.peg.1234, 871585.3.peg.2655, g.3519.peg.132